Pseudomonas putida KT2440 merged with RP_model_1_4 (brsynth/rptools): metacyc:ethanol degradation II
Organism: Pseudomonas putida KT2440
4 reactions and 9 genes.

1. R3662C7FC, EC 6.2.1.1
   diphosphate + AMP + acetyl-CoA <-> CoA + acetate + ATP  (cytoplasm)
   Genes: ACSA1_PSEPK or ACSA2_PSEPK
   Rhea 23176, 23177; KEGG R00235; MetaNetX MNXR95413

2. R65796506_2, EC 1.2.1.3, 1.2.1.5
   2 H(+) + NADH + acetate <-> H2O + acetaldehyde + NAD(+)  (cytoplasm)
   Genes: Q88QE9_PSEPK
   Rhea 25294, 25295; KEGG R00710; MetaNetX MNXR95749

3. R65796506_1, EC 1.2.1.3, 1.2.1.5
   H2O + acetaldehyde + NAD(+) -> 2 H(+) + NADH + acetate  (cytoplasm)
   Genes: Q88CC3_PSEPK or Q88H97_PSEPK or Q88JF5_PSEPK or Q88JG9_PSEPK or Q88JR0_PSEPK or Q88QE9_PSEPK
   Rhea 25294, 25295; KEGG R00710; MetaNetX MNXR95749

4. R7440BED0, EC 1.1.1.1, 1.1.1.71
   H(+) + NADH + acetaldehyde -> ethanol + NAD(+)  (cytoplasm)
   Genes: Q88G86_PSEPK
   Rhea 25290, 25291; KEGG R00754; MetaNetX MNXR95725

Genes: ACSA1_PSEPK, ACSA2_PSEPK, Q88CC3_PSEPK, Q88H97_PSEPK, Q88JF5_PSEPK, Q88JG9_PSEPK, Q88JR0_PSEPK, Q88QE9_PSEPK, Q88G86_PSEPK